AGORA2 Escherichia coli DEC15E: genome-scale metabolic model of Escherichia coli DEC15E (version 2.01)
AGORA2 reconstructs the metabolism of human-associated microbes: drafts from KBase/ModelSEED refined with the DEMETER pipeline (Heinken et al. 2023, PMID 36658342).

The model has 3607 reactions, 3127 metabolites and 1394 genes. Metabolites by compartment: cytosol 2007, extracellular space 560, periplasm 560.

Subsystems (reactions, genes):
- Transport, periplasmatic: 1150, 0
- Exchange/demand reaction: 580, 109
- Glycerophospholipid metabolism: 204, 70
- Drug metabolism: 183, 3
- Fatty acid synthesis: 133, 15
- Nucleotide interconversion: 86, 72
- Arginine and proline metabolism: 44, 65
- Cell wall biosynthesis: 39, 37
- Reactions with no subsystem: 39, 17
- Glycolysis/gluconeogenesis: 38, 70
- Pyruvate metabolism: 36, 72
- Xenobiotics metabolism: 35, 40
- Phenylalanine metabolism: 34, 41
- Valine, leucine, and isoleucine metabolism: 32, 39
- Pentose and glucuronate interconversions: 32, 48
- Fructose and mannose metabolism: 31, 54
- Lipopolysaccharide biosynthesis: 31, 30
- Pentose phosphate pathway: 30, 41
- Methionine and cysteine metabolism: 29, 41
- Folate metabolism: 29, 32
- Ubiquinone and other terpenoid-quinone biosynthesis: 28, 17
- Citric acid cycle: 26, 41
- Starch and sucrose metabolism: 25, 35
- Flavonoid, isoflavonoid, and polyphenol metabolism: 23, 21
- Pyrimidine synthesis: 23, 23
- Glycine, serine, alanine, and threonine metabolism: 22, 37
- Lysine metabolism: 21, 24
- Fatty acid oxidation: 21, 20
- NAD metabolism: 21, 26
- Glyoxylate and dicarboxylate metabolism: 20, 41
- Vitamin B12 metabolism: 20, 13
- Terpenoid backbone biosynthesis: 20, 16
- Tyrosine metabolism: 19, 32
- Biotin metabolism: 19, 12
- Tryptophan metabolism: 18, 26
- Peptide metabolism: 18, 8
- Propanoate metabolism: 17, 34
- Purine catabolism: 17, 22
- Miscellaneous: 17, 30
- Aminosugar metabolism: 17, 29
- Galactose metabolism: 17, 23
- Pyrimidine catabolism: 16, 18
- Histidine metabolism: 16, 18
- Vitamin B2 metabolism: 15, 17
- Thiamine metabolism: 15, 22
- Vitamin B6 metabolism: 14, 20
- CoA synthesis: 13, 11
- Glutamate metabolism: 13, 20
- Sulfur metabolism: 13, 21
- Purine synthesis: 13, 14
- Inositol phosphate metabolism: 13, 11
- Glutathione metabolism: 12, 22
- Alanine and aspartate metabolism: 12, 19
- Sphingolipid metabolism: 10, 6
- Butanoate metabolism: 9, 8
- Urea cycle: 9, 21
- Heme synthesis: 9, 11
- Beta-alanine metabolism: 8, 19
- Ascorbate and aldarate metabolism: 7, 9
- Nitrogen metabolism: 7, 7
- Aminobenzoate degradation: 6, 7
- Bile acid metabolism: 6, 2
- Plant polysaccharide degradation: 6, 8
- Nucleotide sugar metabolism: 6, 11
- N-glycan degradation: 6, 6
- Others: 6, 9
- Vitamin A metabolism: 6, 11
- Methane metabolism: 5, 6
- O-glycan degradation: 5, 3
- Unassigned: 5, 9
- Nucleotide salvage pathway: 4, 6
- Phenylpropanoid biosynthesis: 4, 2
- Cholesterol metabolism: 4, 4
- Squalene and cholesterol synthesis: 4, 9
- Geraniol degradation: 4, 9
- Fluorobenzoate degradation: 3, 1
- Benzoate degradation: 3, 2
- Tetrahydrobiopterin metabolism: 3, 2
- Fatty acid biosynthesis: 3, 2
- ROS detoxification: 3, 9
- Zeatin biosynthesis: 2, 2
- Toluene degradation: 2, 3
- Atrazine degradation: 2, 2
- Oxidative phosphorylation: 2, 3
- Steroid metabolism: 2, 4
- Biosynthesis of siderophore group nonribosomal peptides: 2, 2
- Polyketide sugar unit biosynthesis: 2, 1
- Primary amine metabolism: 2, 2
- Diterpenoid biosynthesis: 2, 1
- tRNA Charging: 2, 3
- Bile acid synthesis: 2, 9
- Taurine and hypotaurine metabolism: 2, 7
- Histone phosphorylation: 2, 5
- Limonene and pinene degradation: 2, 3
- Naphthalene degradation: 2, 2
- CoA catabolism: 2, 3
- Carbon fixation pathways in prokaryotes: 1, 4
- Glycine, serine and threonine metabolism: 1, 1
- Transport, extracellular: 1, 0
- C5-branched dibasic acid metabolism: 1, 2
- Nicotine degradation: 1, 1
- Heparan sulfate degradation: 1, 1
- Glycosphingolipid metabolism: 1, 1
- Arachidonic acid metabolism: 1, 2
- D-Arginine and D-ornithine metabolism: 1, 2
- Cyanoamino acid metabolism: 1, 4
- Lipoate metabolism: 1, 2
- Phosphatidylinositol phosphate metabolism: 1, 1
- Carbon fixation in photosynthetic organisms: 1, 1
- Isoquinoline alkaloid biosynthesis: 1, 1
- Selenoamino acid metabolism: 1, 3